PHAs Metabolism in an organism or community that the file does not name
Subsystem of P2_D9 (Mvgnu/glyclact), a genome-scale metabolic model of an organism or community that the file does not name. It holds 27 reactions and 1 gene.
The model file names no subsystems; reactions are grouped by the subsystem or pathway that their identifiers have in BiGG, VMH, KEGG or MetaCyc, so a group may be only a fragment of its pathway.

1. 3 hydroxyacyl Coa dehydratase   3R  3 hydroxynonanoyl CoA (RECOAH10)
   3 Hydroxynonanoyl CoA ⇌ H2O + Nona 2 enoyl CoA  (cytosol)
   Genes: EIOIGFPH_04376

2. 3 hydroxyacyl Coa dehydratase   3R  3 hydroxyphenyldecanoyl CoA (RECOAH11)
   3 Hydroxyphenyldecanoyl CoA ⇌ H2O + Phenyl deca 2 enoyl CoA  (cytosol)
   Genes: EIOIGFPH_04376

3. 3 hydroxyacyl Coa dehydratase   3R  3 hydroxyphenylnonanoyl CoA (RECOAH12)
   3 Hydroxyphenylnonanoyl CoA ⇌ H2O + Phenyl nona 2 enoyl CoA  (cytosol)
   Genes: EIOIGFPH_04376

4. 3 hydroxyacyl Coa dehydratase   3R  3 hydroxyphenyloctanoyl CoA (RECOAH13)
   3 Hydroxyphenyloctanoyl CoA ⇌ H2O + Phenyl octa 2 enoyl CoA  (cytosol)
   Genes: EIOIGFPH_04376

5. 3 hydroxyacyl Coa dehydratase   3R  3 hydroxyphenylheptanoyl CoA (RECOAH14)
   3 Hydroxyphenylheptanoyl CoA ⇌ H2O + Phenyl hepta 2 enoyl CoA  (cytosol)
   Genes: EIOIGFPH_04376

6. 3 hydroxyacyl Coa dehydratase   3R  3 hydroxyphenylhexanoyl CoA (RECOAH15)
   3 Hydroxyphenylhexanoyl CoA ⇌ H2O + Phenyl hexa 2 enoyl CoA  (cytosol)
   Genes: EIOIGFPH_04376

7. 3 hydroxyacyl Coa dehydratase   3R  3 hydroxyphenylpentanoyl CoA (RECOAH16)
   3 Hydroxyphenylpentanoyl CoA ⇌ H2O + Phenyl pent 2 enoyl CoA  (cytosol)
   Genes: EIOIGFPH_04376

8. 3 hydroxyacyl Coa dehydratase   3R  3 hydroxyphenylbutanoyl CoA (RECOAH17)
   3 Hydroxyphenylbutanoyl CoA ⇌ H2O + 4 Phenyl but 2 enoyl CoA  (cytosol)
   Genes: EIOIGFPH_04376

9. 3 hydroxyacyl Coa dehydratase   3R  3 hydroxy 6 acetylthiohexanoyl CoA (RECOAH19)
   3 Hydroxy 6 acetylthiohexanoyl CoA ⇌ 6 acetylthiohex 2 enoyl CoA + H2O  (cytosol)
   Genes: EIOIGFPH_04376

10. 3 hydroxyacyl Coa dehydratase   3R  3 hydroxy 4 acetylthiobutanoyl CoA (RECOAH20)
   3 Hydroxy 4 acetylthiobutanyl CoA ⇌ 4 acetylthiobut 2 enoyl CoA + H2O  (cytosol)
   Genes: EIOIGFPH_04376

11. 3 hydroxyacyl Coa dehydratase   3R  3 hydroxy  7Z  tetradecenyl CoA (RECOAH21)
   (R)-3-hydroxy-cis-myristol-7-eoyl-CoA ⇌ H2O + Trans cis tetradeca 2 7 dienoyl CoA  (cytosol)
   Genes: EIOIGFPH_04376

12. 3 hydroxyacyl Coa dehydratase   3R  3 hydroxy  5Z  dodedecenyl CoA (RECOAH22)
   (R)-Hydroxydodecanoyl-5-en-CoA ⇌ Trans cis dodedeca 2 5 dienoyl CoA + H2O  (cytosol)
   Genes: EIOIGFPH_04376

13. 3 hydroxyacyl Coa dehydratase   3R  3 hydroxy  5Z  tetradecenyl CoA (RECOAH23)
   3 hydroxy 5Z tetradecenyl CoA ⇌ H2O + Trans cis tetradeca 2 5 dienoyl CoA  (cytosol)
   Genes: EIOIGFPH_04376

14. 3 hydroxyacyl Coa dehydratase   3R  3 hydroxy 5Z 8Z  tetradecedienyl CoA (RECOAH24)
   3 hydroxy 5Z 8Z tetradecedienyl CoA ⇌ H2O + Trans cis cis tetradec 2 5 8 trienoyl CoA  (cytosol)
   Genes: EIOIGFPH_04376

15. 3 hydroxyacyl Coa dehydratase   R  3 hydroxy  6Z  dodedecenyl CoA (RECOAH25)
   3 hydroxy 6Z dodedecenyl CoA ⇌ Trans cis dodedec 2 6 dienoyl CoA + H2O  (cytosol)
   Genes: EIOIGFPH_04376

16. 3 hydroxyacyl Coa dehydratase   R  3 hydroxy  4Z  decenyl CoA (RECOAH26)
   3 Hydroxy 4Z decenoyl CoA ⇌ 2 trans 4 cis decadienoyl CoA + H2O  (cytosol)
   Genes: EIOIGFPH_04376

17. 3 hydroxyacyl Coa dehydratase   3R  3 hydroxyoctanoyl CoA (RECOAH3)
   (R)-Hydroxyoctanoyl-CoA ⇌ H2O + Trans-Oct-2-enoyl-CoA  (cytosol)
   Genes: EIOIGFPH_04376

18. 3 hydroxyacyl Coa dehydratase   3R  3 hydroxydecanoyl CoA (RECOAH4)
   (R)-Hydroxydecanoyl-CoA ⇌ Trans-Dec-2-enoyl-CoA + H2O  (cytosol)
   Genes: EIOIGFPH_04376

19. 3 hydroxyacyl Coa dehydratase   3R  3 hydroxydodecanoyl CoA (RECOAH5)
   (R)-3-Hydroxydodecanoyl-CoA ⇌ Trans-Dodec-2-enoyl-CoA + H2O  (cytosol)
   Genes: EIOIGFPH_04376

20. 3 hydroxyacyl Coa dehydratase   3R  3 hydroxytetradecanoyl CoA (RECOAH6)
   (R)-3-hydroxytetradecanoyl-coa ⇌ H2O + Trans-Tetradec-2-enoyl-CoA  (cytosol)
   Genes: EIOIGFPH_04376

21. 3 hydroxyacyl Coa dehydratase   3R  3 hydroxyhexadecanoyl CoA (RECOAH7)
   3 Hydroxyhexadecanoyl CoA ⇌ H2O + Trans-Hexadec-2-enoyl-CoA  (cytosol)
   Genes: EIOIGFPH_04376

22. 3 hydroxyacyl Coa dehydratase   3R  3 hydroxypentanoyl CoA (RECOAH8)
   3 Hydroxpypentoyl CoA ⇌ H2O + Pent-2-enoyl-CoA  (cytosol)
   Genes: EIOIGFPH_04376

23. 3 hydroxyacyl Coa dehydratase   3R  3 hydroxyheptanoyl CoA (RECOAH9)
   3 Hydroxyheptanoyl CoA ⇌ H2O + Hep 2 enoyl CoA  (cytosol)
   Genes: EIOIGFPH_04376

24. R hydroxy acyl CoA thioesterase  C100 (RHACOAE100)
   (R)-Hydroxydecanoyl-CoA + H2O → 3 hydroxydecanoic acid + CoA + H+  (cytosol)

25. R hydroxy acyl CoA thioesterase  C50 (RHACOAE50)
   3 Hydroxpypentoyl CoA + H2O → 3 Hydroxypentanoic acid + CoA + H+  (cytosol)

26. 3R  3 Hydroxyacyl CoANADP oxidoreductase (RHACOAR60), EC 1.1.1.36
   3-Oxohexanoyl-CoA + H+ + NADPH ⇌ (R)-Hydroxyhexanoyl-CoA + NADP+  (cytosol)

27. 3 hydroxyacyl Coa dehydratase   3R  3 hydroxyhexanoyl CoA (RECOAH2)
   (R)-Hydroxyhexanoyl-CoA ⇌ H2O + Trans-Hex-2-enoyl-CoA  (cytosol)
   Genes: EIOIGFPH_04376